Phenylalanine, tyrosine and tryptophan biosynthesis - Shewanella sp. LZH-2
KEGG pathway shel00400
Organism: Shewanella sp. LZH-2 (Prokaryotes > Bacteria > other Gammaproteobacteria > Shewanella)
The steps and any description are KEGG's general ones. This genome's genes are matched to them by orthology.
Only part of this genome's gene assignments is listed here.
Class: Metabolism > Amino acid metabolism

[Shikimate pathway, phosphoenolpyruvate + erythrose-4P => chorismate (module M00022, complete in this genome)]
1) Phosphoenolpyruvate + D-Erythrose 4-phosphate => 2-Dehydro-3-deoxy-D-arabino-heptonate 7-phosphate. Phosphoenolpyruvate + D-Erythrose 4-phosphate + H2O <=> 2-Dehydro-3-deoxy-D-arabino-heptonate 7-phosphate + Orthophosphate (R01826, EC 2.5.1.54). Catalysed by 3-deoxy-7-phosphoheptulonate synthase: aroG (JM642_17230).
2) 2-Dehydro-3-deoxy-D-arabino-heptonate 7-phosphate => 3-Dehydroquinate. 2-Dehydro-3-deoxy-D-arabino-heptonate 7-phosphate <=> 3-Dehydroquinate + Orthophosphate (R03083, EC 4.2.3.4). Catalysed by 3-dehydroquinate synthase: aroB (JM642_01290).
3) 3-Dehydroquinate <=> 3-Dehydroshikimate. 3-Dehydroquinate <=> 3-Dehydroshikimate + H2O (R03084, EC 4.2.1.10). Catalysed by 3-dehydroquinate dehydratase II: aroQ (JM642_18090).
4) 3-Dehydroshikimate <=> Shikimate. Shikimate + NADP+ <=> 3-Dehydroshikimate + NADPH + H+ (R02413, EC 1.1.1.25). Catalysed by shikimate dehydrogenase: aroE (JM642_00165).
5) Shikimate => Shikimate 3-phosphate. ATP + Shikimate <=> ADP + Shikimate 3-phosphate (R02412, EC 2.7.1.71). Catalysed by shikimate kinase: aroK (JM642_01285).
6) Shikimate 3-phosphate <=> 5-O-(1-Carboxyvinyl)-3-phosphoshikimate. Phosphoenolpyruvate + Shikimate 3-phosphate <=> Orthophosphate + 5-O-(1-Carboxyvinyl)-3-phosphoshikimate (R03460, EC 2.5.1.19). Catalysed by 3-phosphoshikimate 1-carboxyvinyltransferase: aroA (JM642_10410).
7) 5-O-(1-Carboxyvinyl)-3-phosphoshikimate => Chorismate. 5-O-(1-Carboxyvinyl)-3-phosphoshikimate <=> Chorismate + Orthophosphate (R01714, EC 4.2.3.5). Catalysed by chorismate synthase: aroC (JM642_07345).

[Phenylalanine biosynthesis, chorismate => phenylpyruvate => phenylalanine (module M00024, complete in this genome)]
1) Chorismate <=> Prephenate (R01715, EC 5.4.99.5). Catalysed by chorismate mutase / prephenate dehydratase: JM642_14470; chorismate mutase / prephenate dehydrogenase: tyrA (JM642_14495).
2) Prephenate => Phenylpyruvate. Prephenate <=> Phenylpyruvate + H2O + CO2 (R01373, EC 4.2.1.51). Catalysed by chorismate mutase / prephenate dehydratase: JM642_14470.
3) Phenylpyruvate <=> L-Phenylalanine. L-Phenylalanine + 2-Oxoglutarate <=> Phenylpyruvate + L-Glutamate (R00694, EC 2.6.1.57). Catalysed by aromatic-amino-acid transaminase: JM642_10015.

[Tyrosine biosynthesis, chorismate => HPP => tyrosine (module M00025, complete in this genome)]
1) Chorismate <=> Prephenate. Reaction R01715 (JM642_14470, tyrA), as in step 1 of module M00024.
2) Prephenate <=> 3-(4-Hydroxyphenyl)pyruvate. Prephenate + NAD+ <=> 3-(4-Hydroxyphenyl)pyruvate + CO2 + NADH + H+ (R01728, EC 1.3.1.12). Catalysed by chorismate mutase / prephenate dehydrogenase: tyrA.
3) 3-(4-Hydroxyphenyl)pyruvate <=> L-Tyrosine. L-Tyrosine + 2-Oxoglutarate <=> 3-(4-Hydroxyphenyl)pyruvate + L-Glutamate (R00734, EC 2.6.1.57). Catalysed by aromatic-amino-acid transaminase: JM642_10015.

[Further reactions]
* Indoleglycerol phosphate <=> L-Tryptophan. L-Serine + Indoleglycerol phosphate <=> L-Tryptophan + D-Glyceraldehyde 3-phosphate + H2O (R02722, EC 4.2.1.20). Catalysed by tryptophan synthase alpha chain: trpA (JM642_07560).
* Prephenate => L-Arogenate. Oxaloacetate + L-Arogenate <=> L-Aspartate + Prephenate (R01731, EC 2.6.1.57). Catalysed by aromatic-amino-acid transaminase: JM642_10015.
* L-Arogenate => L-Phenylalanine. L-Arogenate <=> L-Phenylalanine + H2O + CO2 (R00691, EC 4.2.1.51). Catalysed by chorismate mutase / prephenate dehydratase: JM642_14470.
* Indoleglycerol phosphate <=> Indole. Indoleglycerol phosphate <=> Indole + D-Glyceraldehyde 3-phosphate (R02340, EC 4.2.1.20). Catalysed by tryptophan synthase alpha chain: trpA.
* Indole => L-Tryptophan. L-Serine + Indole <=> L-Tryptophan + H2O (R00674, EC 4.2.1.20). Catalysed by tryptophan synthase alpha chain: trpA.

[Modules complete in this genome]
* Shikimate pathway, phosphoenolpyruvate + erythrose-4P => chorismate (M00022)
* Tryptophan biosynthesis, chorismate => tryptophan (M00023)
* Phenylalanine biosynthesis, chorismate => phenylpyruvate => phenylalanine (M00024)
* Tyrosine biosynthesis, chorismate => HPP => tyrosine (M00025)
